# De Novo Triacylglycerol Biosynthesis TG(15:0/18:1(9Z)/20:0) (SMP0073623, PW074639)

Organism: Bos taurus
Category: Metabolic

## Description
A triglyceride (TG, triacylglycerol, TAG, or triacylglyceride) is an ester derived from glycerol and three fatty acids. Triglycerides are the main constituents of body fat in humans and other animals, as well as vegetable fat. They are also present in the blood to enable the bidirectional transference of adipose fat and blood glucose from the liver, and are a major component of human skin oils (Wikipedia). De novo biosynthesis of triglycerides is also known as the phosphatidic acid pathway, and it is mainly associated with the liver and adipose tissue. All membrane-localized enzymes are coloured dark green in the image. First, dihydroxyacetone phosphate (or glycerone phosphate) from glycolysis is used by the cytosolic enzyme glycerol-3-phosphate dehydrogenase [NAD(+)] to synthesize sn-glycerol 3-phosphate. Second, the mitochondrial outer membrane enzyme glycerol-3-phosphate acyltransferase esterifies an acyl-group to the sn-1 position of sn-glycerol 3-phosphate to form 1-acyl-sn-glycerol 3-phosphate (lysophosphatidic acid or LPA). The next three steps are localized to the endoplasmic reticulum membrane. The enzyme 1-acyl-sn-glycerol-3-phosphate acyltransferase converts LPA into phosphatidic acid (1,2-diacyl-sn-glycerol 3-phosphate) by esterifying an acyl-group to the sn-2 position of the glycerol backbone. Next, magnesium-dependent phosphatidate phosphatase catalyzes the conversion of phosphatidic acid into diacylglycerol. Last, the enzyme diacylglycerol O-acyltransferase synthesizes triacylglycerol from diacylglycerol and a fatty acyl-CoA.

## Steps
1. NADH + Dihydroxyacetone phosphate + Hydrogen Ion => NAD + Glycerol 3-phosphate; enzyme: Glycerol-3-phosphate dehydrogenase [NAD(+)], cytoplasmic (GPD1)
2. Pentadecanoyl-CoA + Glycerol 3-phosphate => Coenzyme A + LPA(15:0/0:0); enzyme: Dihydroxyacetone phosphate acyltransferase (GNPAT)
3. Transport: LPA(15:0/0:0) [Mitochondrial Outer Membrane] => LPA(15:0/0:0) [Endoplasmic Reticulum Membrane]
4. Oleoyl-CoA + LPA(15:0/0:0) => Coenzyme A + PA(15:0/18:1(9Z)); enzyme: 1-acyl-sn-glycerol-3-phosphate acyltransferase alpha (AGPAT1)
5. Water + PA(15:0/18:1(9Z)) => DG(15:0/18:1(9Z)/0:0) + Phosphate; enzyme: Lipin 1 (LPIN1)
6. DG(15:0/18:1(9Z)/0:0) + Eicosanoyl-CoA => Coenzyme A + TG(15:0/18:1(9Z)/20:0); enzyme: Diacylglycerol O-acyltransferase 1 (DGAT1)

## Linked pathways
Glycolysis via Dihydroxyacetone phosphate

## Proteins
Glycerol-3-phosphate dehydrogenase [NAD(+)], cytoplasmic (GPD1, Q5EA88); Dihydroxyacetone phosphate acyltransferase (GNPAT, A4IF87); Lipin 1 (LPIN1, E1BPE8); Diacylglycerol O-acyltransferase 1 (DGAT1, Q8MK44); 1-acyl-sn-glycerol-3-phosphate acyltransferase alpha (AGPAT1, Q95JH2)

## Metabolites
Coenzyme A; DG(15:0/18:1(9Z)/0:0); Dihydroxyacetone phosphate; Eicosanoyl-CoA; Glycerol 3-phosphate; Hydrogen Ion; LPA(15:0/0:0); NAD; NADH; Oleoyl-CoA; PA(15:0/18:1(9Z)); Pentadecanoyl-CoA; Phosphate; TG(15:0/18:1(9Z)/20:0); Water